ADP-L-glycero-beta-D-manno-heptose Biosynthesis (SMP0485866)

Organism: Moraxella catarrhalis RH4
Category: Metabolite Pathway / Metabolic
Propagated by homology from SMP0002107

Summary
ADP-L-glycero-β-D-manno-heptose is a precursor for the inner core lipopolysaccharide (LPS), which is the outer membrane of Gram-negative bacteria. LPS is consisted of lipid A, a core oligosaccharide, and an O-specific polysaccharide (O antigen). This biosynthesis pathway starts with catalyzation of D-sedoheptulose 7-phosphate that produced from pentose phosphate pathway to form D-glycero-D-manno-heptose 7-phosphate by lysophospholipid acyltransferase. D-glycero-D-manno-heptose 7-phosphate later undergoes catalyze to form D-glycero-β-D-manno-heptose 1,7-bisphosphate by fused heptose 7-phosphate kinase (also known as heptose 1-phosphate adenyltransferase) that powered by ATP. D-glycero-β-D-manno-heptose 1,7-bisphosphate will go through hydrolysis by D,D-heptose 1,7-bisphosphate phosphatase to form D-glycero-β-D-manno-heptose 1-phosphate and a phosphate. D-glycero-β-D-manno-heptose 1-phosphate will form ADP-D-Glycero-D-manno-heptose and diphosphate, and eventually ADP-D-Glycero-D-manno-heptose will be biotransformed to ADP-L-glycero-β-D-manno-heptose as the end product of this pathway by ADP-L-glycero-D-mannoheptose-6-epimerase.